Nucleotide metabolism - Megalopta genalis
KEGG pathway mgen01232
Organism: Megalopta genalis (Eukaryotes > Animals > Insects > Hymenoptera)
The steps and any description are KEGG's general ones. This genome's genes are matched to them by orthology.
Class: Pathway map

Deoxyribonucleotide biosynthesis, ADP/GDP/CDP/UDP => dATP/dGTP/dCTP/dUTP (module M00053, complete in this genome):
(1) ADP => dADP. dADP + Thioredoxin disulfide + H2O <=> Thioredoxin + ADP (R02017, EC 1.17.4.1). Catalysed by ribonucleoside-diphosphate reductase subunit M1: RnrL (117223052); ribonucleoside-diphosphate reductase subunit M2: RnrS (117217615).
(2) dADP <=> dATP. ATP + dADP <=> ADP + dATP (R01137, EC 2.7.4.6). Catalysed by nucleoside-diphosphate kinase: 117220381, awd (117222310), nmdyn-D7 (117223437).
(3) New starting compound: GDP => dGDP. dGDP + Thioredoxin disulfide + H2O <=> GDP + Thioredoxin (R02019, EC 1.17.4.1). Catalysed by ribonucleoside-diphosphate reductase subunit M1: RnrL; ribonucleoside-diphosphate reductase subunit M2: RnrS.
(4) dGDP <=> dGTP. ATP + dGDP <=> ADP + dGTP (R01857, EC 2.7.4.6). Catalysed by nucleoside-diphosphate kinase: 117220381, awd, nmdyn-D7.
(5) New starting compound: CDP => dCDP. dCDP + Thioredoxin disulfide + H2O <=> Thioredoxin + CDP (R02024, EC 1.17.4.1). Catalysed by ribonucleoside-diphosphate reductase subunit M1: RnrL; ribonucleoside-diphosphate reductase subunit M2: RnrS.
(6) dCDP <=> dCTP. ATP + dCDP <=> ADP + dCTP (R02326, EC 2.7.4.6). Catalysed by nucleoside-diphosphate kinase: 117220381, awd, nmdyn-D7.
(7) New starting compound: UDP <=> dUDP. dUDP + Thioredoxin disulfide + H2O <=> Thioredoxin + UDP (R02018, EC 1.17.4.1). Catalysed by ribonucleoside-diphosphate reductase subunit M1: RnrL; ribonucleoside-diphosphate reductase subunit M2: RnrS.
(8) dUDP <=> dUTP. ATP + dUDP <=> ADP + dUTP (R02331, EC 2.7.4.6). Catalysed by nucleoside-diphosphate kinase: 117220381, awd, nmdyn-D7.

Adenine ribonucleotide degradation, AMP => Urate (module M00958, complete in this genome):
(1) AMP => IMP. AMP + H2O <=> IMP + Ammonia (R00181, EC 3.5.4.6). Catalysed by AMP deaminase: AMPdeam (117224289).
(2) IMP => Inosine. IMP + H2O <=> Inosine + Orthophosphate (R01126, EC 3.1.3.5). Catalysed by 5'-nucleotidase: Nt5b (117219514); 5'-nucleotidase: 117226463.
(3) From the substrate of step 1: AMP => Adenosine. AMP + H2O <=> Adenosine + Orthophosphate (R00183, EC 3.1.3.5). Catalysed by 5'-nucleotidase: Nt5b; 5'-nucleotidase: 117226463.
(4) Adenosine => Inosine. Adenosine + H2O <=> Inosine + Ammonia (R01560, EC 3.5.4.4). Catalysed by adenosine deaminase CECR1: 117222513.
(5) Inosine <=> Hypoxanthine. Inosine + Orthophosphate <=> Hypoxanthine + alpha-D-Ribose 1-phosphate (R01863, EC 2.4.2.1). Catalysed by purine-nucleoside phosphorylase: 117223469.
(6) Hypoxanthine => Xanthine. Hypoxanthine + NAD+ + H2O <=> Xanthine + NADH + H+ (R01768, EC 1.17.1.4). Catalysed by xanthine dehydrogenase/oxidase: ry (117218864), 117227018. Alternatively: Hypoxanthine + Oxygen + H2O <=> Xanthine + Hydrogen peroxide (R01769, EC 1.17.3.2). Catalysed by xanthine dehydrogenase/oxidase: ry, 117227018.
(7) Xanthine => Urate. Xanthine + NAD+ + H2O <=> Urate + NADH + H+ (R02103, EC 1.17.1.4). Catalysed by xanthine dehydrogenase/oxidase: ry, 117227018. Alternatively: Xanthine + H2O + Oxygen <=> Urate + Hydrogen peroxide (R02107, EC 1.17.3.2). Catalysed by xanthine dehydrogenase/oxidase: ry, 117227018.

Pyrimidine deoxyribonucleotide biosynthesis, UDP => dTTP (module M00938, complete in this genome):
(1) UDP <=> dUDP. Reaction R02018 (RnrL, RnrS), as in step 7 of module M00053.
(2) dUDP <=> dUTP. Reaction R02331 (117220381, awd, nmdyn-D7), as in step 8 of module M00053.
(3) dUTP => dUMP. dUTP + H2O <=> dUMP + Diphosphate (R02100, EC 3.6.1.23). Catalysed by dUTP diphosphatase: 117223688.
(4) dUMP => dTMP. dUMP + 5,10-Methylenetetrahydrofolate <=> Dihydrofolate + dTMP (R02101, EC 2.1.1.45). Catalysed by thymidylate synthase: Ts (117226827).
(5) dTMP => dTDP. ATP + dTMP <=> ADP + dTDP (R02094, EC 2.7.4.9). Catalysed by dTMP kinase: 117221033.
(6) dTDP <=> dTTP. ATP + dTDP <=> ADP + dTTP (R02093, EC 2.7.4.6). Catalysed by nucleoside-diphosphate kinase: 117220381, awd, nmdyn-D7.

Adenine ribonucleotide biosynthesis, IMP => ADP,ATP (module M00049, complete in this genome):
(1) IMP => N6-(1,2-Dicarboxyethyl)-AMP. GTP + IMP + L-Aspartate <=> GDP + Orthophosphate + N6-(1,2-Dicarboxyethyl)-AMP (R01135, EC 6.3.4.4). Catalysed by adenylosuccinate synthase: Adss (117224405).
(2) N6-(1,2-Dicarboxyethyl)-AMP => AMP. N6-(1,2-Dicarboxyethyl)-AMP <=> Fumarate + AMP (R01083, EC 4.3.2.2). Catalysed by adenylosuccinate lyase: Adsl (117219186).
(3) AMP <=> ADP. ATP + AMP <=> 2 ADP (R00127, EC 2.7.4.3). Catalysed by adenylate kinase: 117220389, Ak2 (117225104), Ak1 (117225570); adenylate kinase: Ak6 (117228558). Alternatively: Nucleoside triphosphate + AMP <=> NDP + ADP (R00333, EC 2.7.4.10). Catalysed by nucleoside-triphosphate--adenylate kinase: Ak3 (117229925).
(4) ADP <=> ATP. ATP + NDP <=> ADP + Nucleoside triphosphate (R00331, EC 2.7.4.6). Catalysed by nucleoside-diphosphate kinase: 117220381, awd, nmdyn-D7.

Guanine ribonucleotide biosynthesis, IMP => GDP,GTP (module M00050, complete in this genome):
(1) IMP => Xanthosine 5'-phosphate. IMP + NAD+ + H2O <=> Xanthosine 5'-phosphate + NADH + H+ (R01130, EC 1.1.1.205). Catalysed by IMP dehydrogenase: ras (117219349).
(2) Xanthosine 5'-phosphate => GMP. ATP + Xanthosine 5'-phosphate + Ammonia <=> AMP + Diphosphate + GMP (R01230, EC 6.3.5.2). Catalysed by GMP synthase (glutamine-hydrolysing): bur (117223173). Alternatively: ATP + Xanthosine 5'-phosphate + L-Glutamine + H2O <=> AMP + Diphosphate + GMP + L-Glutamate (R01231, EC 6.3.5.2). Catalysed by GMP synthase (glutamine-hydrolysing): bur.
(3) GMP <=> GDP. ATP + GMP <=> ADP + GDP (R00332, EC 2.7.4.8). Catalysed by guanylate kinase: 117219245.
(4) GDP <=> GTP. ATP + GDP <=> ADP + GTP (R00330, EC 2.7.4.6). Catalysed by nucleoside-diphosphate kinase: 117220381, awd, nmdyn-D7.

Pyrimidine ribonucleotide biosynthesis, UMP => UDP/UTP,CDP/CTP (module M00052, complete in this genome):
(1) UMP <=> UDP. ATP + UMP <=> ADP + UDP (R00158, EC 2.7.4.14). Catalysed by UMP-CMP kinase: Dak1 (117220720).
(2) UDP <=> UTP. ATP + UDP <=> ADP + UTP (R00156, EC 2.7.4.6). Catalysed by nucleoside-diphosphate kinase: 117220381, awd, nmdyn-D7.
(3) UTP => CTP. ATP + UTP + Ammonia <=> ADP + Orthophosphate + CTP (R00571, EC 6.3.4.2). Catalysed by CTP synthase: Ctps (117227879). Alternatively: ATP + UTP + L-Glutamine + H2O <=> ADP + Orthophosphate + CTP + L-Glutamate (R00573, EC 6.3.4.2). Catalysed by CTP synthase: Ctps.
(4) CTP <=> CDP. ATP + CDP <=> ADP + CTP (R00570, EC 2.7.4.6). Catalysed by nucleoside-diphosphate kinase: 117220381, awd, nmdyn-D7.

Guanine ribonucleotide degradation, GMP => Urate (module M00959, complete in this genome):
(1) GMP => Guanosine. GMP + H2O <=> Guanosine + Orthophosphate (R01227, EC 3.1.3.5). Catalysed by 5'-nucleotidase: Nt5b; 5'-nucleotidase: 117226463.
(2) Guanosine <=> Guanine. Guanosine + Orthophosphate <=> Guanine + alpha-D-Ribose 1-phosphate (R02147, EC 2.4.2.1). Catalysed by purine-nucleoside phosphorylase: 117223469.
(3) Guanine => Xanthine. Guanine + H2O <=> Xanthine + Ammonia (R01676, EC 3.5.4.3). Catalysed by guanine deaminase: DhpD (117225044).
(4) Xanthine => Urate. Reaction R02103 (ry, 117227018), as in step 7 of module M00958. Alternatively: Reaction R02107 (ry, 117227018), as in step 7 of module M00958.

Further reactions:
  Adenine <=> AMP. AMP + Diphosphate <=> Adenine + 5-Phospho-alpha-D-ribose 1-diphosphate (R00190, EC 2.4.2.7). Catalysed by adenine phosphoribosyltransferase: Aprt (117226308).
  GDP => GMP. GDP + H2O <=> GMP + Orthophosphate (R00328, EC 3.6.1.6). Catalysed by ectonucleoside triphosphate diphosphohydrolase 5/6: 117222407; soluble calcium-activated nucleotidase 1: 117220987.
  Deoxyguanosine => dGMP. ATP + Deoxyguanosine <=> ADP + dGMP (R01967, EC 2.7.1.145). Catalysed by deoxynucleoside kinase: dnk (117221411).
  dGMP => Deoxyguanosine. dGMP + H2O <=> Deoxyguanosine + Orthophosphate (R01968, EC 3.1.3.5, 3.1.3.89). Catalysed by 5'-nucleotidase: Nt5b; 5'-deoxynucleotidase: 117224716; 5'-nucleotidase: 117226463.
  Deoxyguanosine <=> Guanine. Deoxyguanosine + Orthophosphate <=> Guanine + 2-Deoxy-D-ribose 1-phosphate (R01969, EC 2.4.2.1). Catalysed by purine-nucleoside phosphorylase: 117223469.
  dGMP <=> dGDP. ATP + dGMP <=> ADP + dGDP (R02090, EC 2.7.4.8). Catalysed by guanylate kinase: 117219245.
  UMP => Uridine. UMP + H2O <=> Uridine + Orthophosphate (R00963, EC 3.1.3.5). Catalysed by 5'-nucleotidase: Nt5b; 5'-nucleotidase: 117226463.
  Uridine => UMP. ATP + Uridine <=> ADP + UMP (R00964, EC 2.7.1.48). Catalysed by uridine kinase: 117217465, Uck (117228899).
  Uridine => UMP. GTP + Uridine <=> GDP + UMP (R00968, EC 2.7.1.48). Catalysed by uridine kinase: 117217465, Uck.
  Uridine <=> Uracil. Uridine + Orthophosphate <=> Uracil + alpha-D-Ribose 1-phosphate (R01876, EC 2.4.2.3). Catalysed by uridine phosphorylase: 117226369.
  CMP => Cytidine. CMP + H2O <=> Cytidine + Orthophosphate (R00511, EC 3.1.3.5, 3.1.3.91). Catalysed by 5'-nucleotidase: Nt5b; 5'-nucleotidase: 117226463; 7-methylguanosine nucleotidase: 117218365, cN-IIIB (117224231).
  Cytidine => CMP. ATP + Cytidine <=> ADP + CMP (R00513, EC 2.7.1.48). Catalysed by uridine kinase: 117217465, Uck.
  CMP <=> CDP. ATP + CMP <=> ADP + CDP (R00512, EC 2.7.4.14). Catalysed by UMP-CMP kinase: Dak1.
  Cytidine => CMP. GTP + Cytidine <=> GDP + CMP (R00517, EC 2.7.1.48). Catalysed by uridine kinase: 117217465, Uck.
  dCMP => dUMP. dCMP + H2O <=> dUMP + Ammonia (R01663, EC 3.5.4.12). Catalysed by dCMP deaminase: 117221142.
  dUMP => dUDP. ATP + dUMP <=> ADP + dUDP (R02098, EC 2.7.4.9). Catalysed by dTMP kinase: 117221033.
  dUMP => Deoxyuridine. dUMP + H2O <=> Deoxyuridine + Orthophosphate (R02102, EC 3.1.3.5, 3.1.3.89). Catalysed by 5'-nucleotidase: Nt5b; 5'-deoxynucleotidase: 117224716; 5'-nucleotidase: 117226463.
  Deoxyuridine => dUMP. ATP + Deoxyuridine <=> ADP + dUMP (R02099, EC 2.7.1.145). Catalysed by deoxynucleoside kinase: dnk.
  dCMP => Deoxycytidine. dCMP + H2O <=> Deoxycytidine + Orthophosphate (R01664, EC 3.1.3.5, 3.1.3.89). Catalysed by 5'-nucleotidase: Nt5b; 5'-deoxynucleotidase: 117224716; 5'-nucleotidase: 117226463.
  Deoxycytidine => dCMP. ATP + Deoxycytidine <=> ADP + dCMP (R01666, EC 2.7.1.145). Catalysed by deoxynucleoside kinase: dnk.
  dCMP <=> dCDP. ATP + dCMP <=> ADP + dCDP (R01665, EC 2.7.4.14). Catalysed by UMP-CMP kinase: Dak1.
  dTMP => Thymidine. dTMP + H2O <=> Thymidine + Orthophosphate (R01569, EC 3.1.3.5, 3.1.3.89). Catalysed by 5'-nucleotidase: Nt5b; 5'-deoxynucleotidase: 117224716; 5'-nucleotidase: 117226463.
  Thymidine => dTMP. ATP + Thymidine <=> ADP + dTMP (R01567, EC 2.7.1.145). Catalysed by deoxynucleoside kinase: dnk.
  Adenosine <=> AMP. ATP + Adenosine <=> ADP + AMP (R00185, EC 2.7.1.20). Catalysed by adenosine kinase: 117218248, 117226011.
  Adenosine <=> Adenine. Adenosine + Orthophosphate <=> Adenine + alpha-D-Ribose 1-phosphate (R01561, EC 2.4.2.1). Catalysed by purine-nucleoside phosphorylase: 117223469.
  Xanthosine 5'-phosphate => Xanthosine. Xanthosine 5'-phosphate + H2O <=> Xanthosine + Orthophosphate (R02719, EC 3.1.3.5). Catalysed by 5'-nucleotidase: Nt5b; 5'-nucleotidase: 117226463.
  Xanthosine <=> Xanthine. Xanthosine + Orthophosphate <=> Xanthine + alpha-D-Ribose 1-phosphate (R02297, EC 2.4.2.1). Catalysed by purine-nucleoside phosphorylase: 117223469.
  XTP => Xanthosine 5'-phosphate. XTP + H2O <=> Xanthosine 5'-phosphate + Diphosphate (R02720, EC 3.6.1.66). Catalysed by XTP/dITP diphosphohydrolase: 117222535.
  dIDP <=> dITP. ATP + dIDP <=> ADP + dITP (R03530, EC 2.7.4.6). Catalysed by nucleoside-diphosphate kinase: 117220381, awd, nmdyn-D7.
  dITP => 2'-Deoxyinosine 5'-phosphate. dITP + H2O <=> 2'-Deoxyinosine 5'-phosphate + Diphosphate (R03531, EC 3.6.1.66). Catalysed by XTP/dITP diphosphohydrolase: 117222535.
  2'-Deoxyinosine 5'-phosphate => Deoxyinosine. 2'-Deoxyinosine 5'-phosphate + H2O <=> Deoxyinosine + Orthophosphate (R12958, EC 3.1.3.5, 3.1.3.89). Catalysed by 5'-nucleotidase: Nt5b; 5'-deoxynucleotidase: 117224716; 5'-nucleotidase: 117226463.
  Deoxyinosine <=> Hypoxanthine. Deoxyinosine + Orthophosphate <=> Hypoxanthine + 2-Deoxy-D-ribose 1-phosphate (R02748, EC 2.4.2.1). Catalysed by purine-nucleoside phosphorylase: 117223469.
  IDP <=> ITP. ATP + IDP <=> ADP + ITP (R00722, EC 2.7.4.6). Catalysed by nucleoside-diphosphate kinase: 117220381, awd, nmdyn-D7.
  IDP => IMP. IDP + H2O <=> IMP + Orthophosphate (R00961, EC 3.6.1.6). Catalysed by ectonucleoside triphosphate diphosphohydrolase 5/6: 117222407; soluble calcium-activated nucleotidase 1: 117220987.
  dAMP <=> dADP. ATP + dAMP <=> ADP + dADP (R01547, EC 2.7.4.3). Catalysed by adenylate kinase: 117220389, Ak2, Ak1; adenylate kinase: Ak6.
  dAMP => Deoxyadenosine. dAMP + H2O <=> Deoxyadenosine + Orthophosphate (R02088, EC 3.1.3.5, 3.1.3.89). Catalysed by 5'-nucleotidase: Nt5b; 5'-deoxynucleotidase: 117224716; 5'-nucleotidase: 117226463.
  Deoxyadenosine => dAMP. ATP + Deoxyadenosine <=> ADP + dAMP (R02089, EC 2.7.1.145). Catalysed by deoxynucleoside kinase: dnk.
  Deoxyadenosine => Deoxyinosine. Deoxyadenosine + H2O <=> Deoxyinosine + Ammonia (R02556, EC 3.5.4.4). Catalysed by adenosine deaminase CECR1: 117222513.
  Deoxyadenosine <=> Adenine. Deoxyadenosine + Orthophosphate <=> Adenine + 2-Deoxy-D-ribose 1-phosphate (R02557, EC 2.4.2.1). Catalysed by purine-nucleoside phosphorylase: 117223469.

Modules complete in this genome:
  Adenine ribonucleotide biosynthesis, IMP => ADP,ATP (M00049)
  Guanine ribonucleotide biosynthesis, IMP => GDP,GTP (M00050)
  Pyrimidine ribonucleotide biosynthesis, UMP => UDP/UTP,CDP/CTP (M00052)
  Deoxyribonucleotide biosynthesis, ADP/GDP/CDP/UDP => dATP/dGTP/dCTP/dUTP (M00053)
  Pyrimidine deoxyribonucleotide biosynthesis, UDP => dTTP (M00938)
  Guanine ribonucleotide degradation, GMP => Urate (M00959)
  Adenine ribonucleotide degradation, AMP => Urate (M00958)
